Cardiolipin Biosynthesis CL(14:0/i-18:0/a-21:0/22:0) (SMP0204049)

Organism: Homo sapiens
Category: Metabolite Pathway / Metabolic

Summary:
Cardiolipin (CL) is an important component of the inner mitochondrial membrane where it constitutes about 20% of the total lipid composition. It is essential for the optimal function of numerous enzymes that are involved in mitochondrial energy metabolism (Wikipedia). Cardiolipin biosynthesis occurs mainly in the mitochondria, but there also exists an alternative synthesis route for CDP-diacylglycerol that takes place in the endoplasmic reticulum. This second route may supplement this pathway. All membrane-localized enzymes are coloured dark green in the image. First, dihydroxyacetone phosphate (or glycerone phosphate) from glycolysis is used by the cytosolic enzyme glycerol-3-phosphate dehydrogenase [NAD(+)] to synthesize sn-glycerol 3-phosphate. Second, the mitochondrial outer membrane enzyme glycerol-3-phosphate acyltransferase esterifies an acyl-group to the sn-1 position of sn-glycerol 3-phosphate to form 1-acyl-sn-glycerol 3-phosphate (lysophosphatidic acid or LPA). Third, the enzyme 1-acyl-sn-glycerol-3-phosphate acyltransferase converts LPA into phosphatidic acid (PA or 1,2-diacyl-sn-glycerol 3-phosphate) by esterifying an acyl-group to the sn-2 position of the glycerol backbone. PA is then transferred to the inner mitochondrial membrane to continue cardiolipin synthesis. Fourth, magnesium-dependent phosphatidate cytidylyltransferase catalyzes the conversion of PA into CDP-diacylglycerol. Fifth, CDP-diacylglycerol--glycerol-3-phosphate 3-phosphatidyltransferase synthesizes phosphatidylglycerophosphate (PGP). Sixth, phosphatidylglycerophosphatase and protein-tyrosine phosphatase dephosphorylates PGP to form phosphatidylglycerol (PG). Last, cardiolipin synthase catalyzes the synthesis of cardiolipin by transferring a phosphatidyl group from a second CDP-diacylglycerol to PG. It requires a divalent metal cation cofactor.

References:
PMID 16678169, PMID 21173190, PMID 22409430, PMID 18238778, PMID 16460752, PMID 24549054, PMID 7772607, PMID 14702039, PMID 17974005